Exchange and demand reactions in Bifidobacterium lemurum
Subsystem of 1603886.0 (lanl/friendlyNets), a genome-scale metabolic model of Bifidobacterium lemurum. It holds 97 reactions.

Boundary reactions, extracellular space, both ways: Galactose; L-methionine R-oxide; Pb; L-alanylglycine; ala-L-Thr-L; ala-L-glu-L; Salicin; Cd2+; LACT; GLUM; D-Fructose; H2O; Cu2+; H+; L-Leucine; L-Arabinose; D-Mannitol; Cys-Gly; GLCN; NH3; L-Arginine; Ornithine; Ni2+; Fe2+; Maltose; K+; Glycerol; Gly-Met; Phosphate; L-Methionine; Zn2+; ala-L-asp-L; D-Glucose; Sucrose; Dulcose; Gly-Phe; Xylose; D-Methionine; N-Acetyl-D-glucosamine; Gly-Cys; Ursin; XAN; Gly-Gln; Allantoin; Riboflavin; Amylotriose; Sorbitol; Cytosine; D-Mannose; Thiamin; BET; L-Tryptophan; Formate; Gly-Tyr; Na+; L-Proline; Co2+; L-Methionine S-oxide; Hg2+; Ala-Leu; gly-asp-L; TRHL; gly-pro-L; Mg; Maltohexaose; Gly-Leu; L-Tyrosine; L-Isoleucine; BIOT; gly-glu-L; Ala-Gln; Uracil; L-Glutamine; met-L-ala-L; L-Valine; gly-asn-L; Thymine; Ala-His; L-Phenylalanine; Ciliatine; Chitobiose; Ala-Ala; fe3; CO2.
Boundary reactions, cytosol, leaves the system: Biomass; glycogen(n-1); S-Adenosyl-4-methylthio-2-oxobutanoate.
Boundary reactions, extracellular space, enters the system: Mn2+; Folate; GSH; Ca2+; 8-Amino-7-oxononanoate; Heme; Dephospho-CoA; Cl-; 1,2-Diacyl-sn-glycerol dioctadecanoyl.
Boundary reactions, extracellular space, leaves the system: 7-8-Diaminononanoate.